Model_iJB785 (dwelkie/iJB785-Matlab-2016-PNAS): Lipopolysaccharide/O-antigen Biosynthesis
Organism: Synechococcus elongatus PCC 7942 = FACHB-805
19 reactions and 27 genes.

1. UDP-N-acetylglucosamine acyltransferase (Synechococcus elongatus 7942) (UAGAAT2)
   UDP-N-acetyl-D-glucosamine + (3R)-3-Hydroxypalmitoyl-[acyl-carrier protein] => Acyl-carrier protein + UDP-3-O-(3-hydroxyhexadecanoyl)-N-acetylglucosamine  (cytosol)
   Genes: Synpcc7942_0931 or Synpcc7942_2371

2. UDP-3-O-acetylglucosamine deacetylase (Synechococcus elongatus 7942) (UHGADA2)
   H2O + UDP-3-O-(3-hydroxyhexadecanoyl)-N-acetylglucosamine => UDP-3-O-(3-hydroxyhexadecanoyl)-D-glucosamine + Acetate  (cytosol)
   Genes: Synpcc7942_0929

3. UDP-3-O-(3-hydroxypalmitoyl)glucosamine acyltransferase (Synechococcus elongatus 7942) (U23GAAT2)
   UDP-3-O-(3-hydroxyhexadecanoyl)-D-glucosamine + (3R)-3-Hydroxypalmitoyl-[acyl-carrier protein] => Acyl-carrier protein + H+ + UDP-2,3-bis(3-hydroxyhexadecanoyl)glucosamine  (cytosol)
   Genes: Synpcc7942_1449

4. Lipid A disaccaride synthase (Synechococcus elongatus 7942) (LPADSS2)
   2,3-Bis(3-hydroxyhexadecanoyl)-beta-D-glucosaminyl 1-phosphate + UDP-2,3-bis(3-hydroxyhexadecanoyl)glucosamine => UDP + H+ + Lipid A Disaccharide (cyanobacterial)  (cytosol)
   Genes: Synpcc7942_0932

5. 3-deoxy-D-manno-octulosonic acid transferase (MOAT), EC 2.4.99.12
   Lipid A Disaccharide (cyanobacterial) + CMP-3-deoxy-D-manno-octulosonate => CMP + KDO-lipid IV A (Synechococcus elongatus 7942)  (cytosol)
   Genes: Synpcc7942_2286 and Synpcc7942_2287

6. Inner core lipid A biosynthesis (ICLIPAS)
   0.3128 GDP-L-fucose + 0.0865 KDO-lipid IV A (Synechococcus elongatus 7942) + 0.0558 Undecaprenyl-diphospho-N-acetylglucosamine-N-acetylmannosamine => 0.3128 GDP + 0.0558 di-trans,poly-cis-Undecaprenyl diphosphate + Inner core oligosaccharide lipid A (Synechococcus elongatus 7942)  (cytosol)
   Genes: Synpcc7942_2339 and Synpcc7942_1884 and Synpcc7942_2025 and Synpcc7942_2026 and Synpcc7942_2027 and Synpcc7942_2028

7. Inner core lipid A transport (periplasm) (ICLIPAabcpp)
   H2O [cytosol] + ATP [cytosol] + Inner core oligosaccharide lipid A (Synechococcus elongatus 7942) [cytosol] => Orthophosphate [cytosol] + ADP [cytosol] + H+ [cytosol] + Inner core oligosaccharide lipid A (Synechococcus elongatus 7942) [periplasm]
   Genes: Synpcc7942_0082

8. O-antigen ligation (periplasm) (OANTILpp)
   Inner core oligosaccharide lipid A (Synechococcus elongatus 7942) + O-antigen oligosaccharide (Synechococcus elongatus 7942) => H2O + O-antigen bound to core oligosaccharide lipid A (Synechococcus elongatus 7942)  (periplasm)
   Genes: Synpcc7942_1244 and Synpcc7942_1126

9. O-antigen LPS transport (extracellular) (COLIPAabcex)
   H2O [cytosol] + ATP [cytosol] + O-antigen bound to core oligosaccharide lipid A (Synechococcus elongatus 7942) [periplasm] => Orthophosphate [cytosol] + ADP [cytosol] + H+ [cytosol] + O-antigen bound to core oligosaccharide lipid A (Synechococcus elongatus 7942) [extracellular space]

10. UDP-sugar hydrolase (Synechococcus elongatus 7942) (USHD2)
   H2O + UDP-2,3-bis(3-hydroxyhexadecanoyl)glucosamine => 2 H+ + UMP + 2,3-Bis(3-hydroxyhexadecanoyl)-beta-D-glucosaminyl 1-phosphate  (cytosol)

11. Arabinose-5-phosphate isomerase (A5PISO), EC 5.3.1.13
   D-Ribulose 5-phosphate <=> D-Arabinose 5-phosphate  (cytosol)
   Genes: Synpcc7942_2291

12. 3-deoxy -D-manno-octulosonic -acid 8-phosphate synthase (KDOPS), EC 2.5.1.55
   Phosphoenolpyruvate + H2O + D-Arabinose 5-phosphate => Orthophosphate + 3-Deoxy-D-manno-octulosonate 8-phosphate  (cytosol)
   Genes: Synpcc7942_2289

13. 3-deoxy-manno-octulosonate-8-phosphatase (KDOPP), EC 3.1.3.45
   H2O + 3-Deoxy-D-manno-octulosonate 8-phosphate => Orthophosphate + 3-Deoxy-D-manno-2-octulosonate  (cytosol)
   Genes: Synpcc7942_2288

14. 3-deoxy-manno-octulosonate cytidylyltransferase (KDOCT2), EC 2.7.7.38
   CTP + 3-Deoxy-D-manno-2-octulosonate => Diphosphate + CMP-3-deoxy-D-manno-octulosonate  (cytosol)
   Genes: Synpcc7942_2290

15. UDP-N-acetylglucosamine 2-epimerase (UAG2E), EC 5.1.3.14
   UDP-N-acetyl-D-glucosamine <=> UDP-N-acetyl-D-mannosamine  (cytosol)
   Genes: Synpcc7942_0552

16. UDP-N-acetyl-D-mannosamine transferase (ACMAMT)
   UDP-N-acetyl-D-mannosamine + Undecaprenyl diphospho N-acetyl-glucosamine => UDP + H+ + Undecaprenyl-diphospho-N-acetylglucosamine-N-acetylmannosamine  (cytosol)
   Genes: Synpcc7942_1651

17. UDP-N-acetylglucosamine:undecaprenylphosphate N-acetylglucosamine -1-phosphate transferase (ACGAMT)
   UDP-N-acetyl-D-glucosamine + Undecaprenyl phosphate => UMP + Undecaprenyl diphospho N-acetyl-glucosamine  (cytosol)
   Genes: Synpcc7942_0281

18. O-antigen synthesis (Synechococcus elongatus 7942) (OANTS)
   0.2775 UDP-D-galactose + 2.2481 GDP-mannose + 0.0999 UDP-glucose => 0.3774 UDP + 2.2481 GDP + 2.6255 H+ + O-antigen oligosaccharide (Synechococcus elongatus 7942)  (cytosol)
   Genes: Synpcc7942_0281 and Synpcc7942_1901 and Synpcc7942_1902 and Synpcc7942_1903 and Synpcc7942_1887

19. O-antigen transport (periplasm) (OANTIabcpp)
   H2O [cytosol] + ATP [cytosol] + O-antigen oligosaccharide (Synechococcus elongatus 7942) [cytosol] => Orthophosphate [cytosol] + ADP [cytosol] + H+ [cytosol] + O-antigen oligosaccharide (Synechococcus elongatus 7942) [periplasm]
   Genes: Synpcc7942_1244 and Synpcc7942_1126